Two-component system - Chlamydia trachomatis A/7249
KEGG pathway ctrz02020
Organism: Chlamydia trachomatis A/7249 (Prokaryotes > Bacteria > Chlamydiota > Chlamydia)
Genes are placed on KEGG's reference pathway by orthology. The organism may not use every step.
Class: Environmental Information Processing > Signal transduction

Interactions and regulation (reference wiring, genes placed by orthology):
* Key: -> activation, -| inhibition, => induced expression, =| repressed expression, --- binding, -+- dissociation, ..> indirect effect, -/- lost interaction, ... state change.
* D-Glucose 6-phosphate is linked to A7249_00584 [uhpC] (relation type not given)
* Acetoacetate is linked to A7249_00500 [atoS] (relation type not given)
* A7249_00500 [atoS] -> A7249_00501 [atoC] (phosphorylation)

Genes:
* A7249_00886: serine endoprotease [K04771; EC 3.4.21.107]
* A7249_00065: RNA polymerase sigma factor sigma-28 [K02405]
* A7249_00266: chromosomal replication initiation protein [K02313]
* A7249_00291: chromosomal replication initiation protein [K02313]
* A7249_00584: regulatory protein UhpC [K07783]
* A7249_00500: sensory histidine kinase AtoS [K07710; EC 2.7.13.3]
* A7249_00501: acetoacetate metabolism regulatory protein AtoC [K07714]
* A7249_00652: RNA polymerase factor sigma-54 [K03092]
* A7249_00014: cytochrome bd-II oxidase subunit 1 [K00425; EC 7.1.1.7]
* A7249_00015: cytochrome bd-II oxidase subunit 2 [K00426; EC 7.1.1.7]
